AGORA2 Escherichia coli KTE118: Fatty acid synthesis
Organism: Escherichia coli KTE118
133 reactions and 15 genes.

1. 10-methyl-trans-undec-2-enoyl-ACPNAD+ oxidoreductase (A-specific) (EAR10M11x), EC 1.3.1.9
   10-methyl-trans-undec-2-enoyl-ACP + H+ + NADH => 10-methyl-undecanoyl-ACP + NAD+  (cytosol)
   Genes: A1Y5_RS13165
   MetaNetX MNXR27722

2. 10-methyl-undecanoyl-ACPmalonyl-[acyl-carrier-protein] C-acyltransferase (decarboxylating) (3OAS10M11), EC 2.3.1.41
   10-methyl-undecanoyl-ACP + H+ + Malonyl-[acyl-carrier protein] => 12-methyl-3-oxo-tridecanoyl-ACP + acyl carrier protein + CO2  (cytosol)
   Genes: A1Y5_RS14590 and A1Y5_RS14610
   MetaNetX MNXR47572

3. 12-methyl-3-oxo-tridecanoyl-ACPNADP+ oxidoreductase (3OAR12M13), EC 1.1.1.100
   12-methyl-3-oxo-tridecanoyl-ACP + H+ + NADPH <=> 12-methyl-3-hydroxy-tridecanoyl-ACP + NADP+  (cytosol)
   Genes: A1Y5_RS20590 or A1Y5_RS14600
   MetaNetX MNXR27700

4. Fatty-acyl-ACP synthase (n-C14:0ACP), reversed (FAS140ACPrev)
   acyl carrier protein + CO2 + H2O + Myristoyl-ACP (n-C14:0ACP) + 2 NADP+ => Dodecanoyl-ACP (n-C12:0ACP) + 3 H+ + Malonyl-[acyl-carrier protein] + 2 NADPH  (cytosol)
   MetaNetX MNXR55397

5. 3-oxoacyl-[acyl-carrier-protein] synthase (n-C14:0) (3OAS140), EC 2.3.1.41
   Dodecanoyl-ACP (n-C12:0ACP) + H+ + Malonyl-[acyl-carrier protein] => 3-Oxotetradecanoyl-[acyl-carrier protein] + acyl carrier protein + CO2  (cytosol)
   Genes: (A1Y5_RS14590 and A1Y5_RS14610) or A1Y5_RS08215
   MetaNetX MNXR81382

6. 3-oxoacyl-[acyl-carrier-protein] reductase (n-C14:0) (3OAR140), EC 1.1.1.100
   3-Oxotetradecanoyl-[acyl-carrier protein] + H+ + NADPH <=> (R)-3-Hydroxytetradecanoyl-[acyl-carrier protein] + NADP+  (cytosol)
   Genes: A1Y5_RS20590 or A1Y5_RS14600
   MetaNetX MNXR68185

7. 3-hydroxyacyl-[acyl-carrier-protein] dehydratase (n-C14:0) (3HAD140), EC 4.2.1.59
   (R)-3-Hydroxytetradecanoyl-[acyl-carrier protein] => H2O + trans-Tetradec-2-enoyl-[acyl-carrier protein]  (cytosol)
   MetaNetX MNXR68170

8. enoyl-[acyl-carrier-protein] reductase (NADH) (n-C14:0) (EAR140x), EC 1.3.1.9
   H+ + NADH + trans-Tetradec-2-enoyl-[acyl-carrier protein] => Myristoyl-ACP (n-C14:0ACP) + NAD+  (cytosol)
   Genes: A1Y5_RS13165
   MetaNetX MNXR68773

9. 3-oxoacyl-[acyl-carrier-protein] synthase (n-C16:0) (3OAS160), EC 2.3.1.41
   H+ + Malonyl-[acyl-carrier protein] + Myristoyl-ACP (n-C14:0ACP) => 3-Oxohexadecanoyl-[acyl-carrier protein] + acyl carrier protein + CO2  (cytosol)
   Genes: (A1Y5_RS14590 and A1Y5_RS14610) or A1Y5_RS08215
   MetaNetX MNXR81383

10. 3-oxoacyl-[acyl-carrier-protein] reductase (n-C16:0) (3OAR160), EC 1.1.1.100
   3-Oxohexadecanoyl-[acyl-carrier protein] + H+ + NADPH <=> R-3-hydroxypalmitoyl-[acyl-carrier protein] + NADP+  (cytosol)
   Genes: A1Y5_RS14600 or A1Y5_RS20590
   MetaNetX MNXR68186

11. 3-hydroxyacyl-[acyl-carrier-protein] dehydratase (n-C16:0) (3HAD160), EC 4.2.1.59
   R-3-hydroxypalmitoyl-[acyl-carrier protein] => H2O + trans-Hexadec-2-enoyl-[acyl-carrier protein]  (cytosol)
   MetaNetX MNXR68172

12. enoyl-[acyl-carrier-protein] reductase (NADH) (n-C16:0) (EAR160x), EC 1.3.1.9
   H+ + NADH + trans-Hexadec-2-enoyl-[acyl-carrier protein] => NAD+ + Palmitoyl-ACP (n-C16:0ACP)  (cytosol)
   Genes: A1Y5_RS13165
   MetaNetX MNXR74372

13. 3-oxoacyl-[acyl-carrier-protein] synthase (n-C18:0) (3OAS180), EC 2.3.1.41
   H+ + Malonyl-[acyl-carrier protein] + Palmitoyl-ACP (n-C16:0ACP) => 3-Oxooctadecanoyl-[acyl-carrier protein] + acyl carrier protein + CO2  (cytosol)
   Genes: A1Y5_RS14590 and A1Y5_RS14610
   MetaNetX MNXR79893

14. 3-oxoacyl-[acyl-carrier-protein] reductase (n-C18:0) (3OAR180), EC 1.1.1.100
   3-Oxooctadecanoyl-[acyl-carrier protein] + H+ + NADPH <=> (R)-3-Hydroxyoctadecanoyl-[acyl-carrier protein] + NADP+  (cytosol)
   Genes: A1Y5_RS20590 or A1Y5_RS14600
   MetaNetX MNXR27735

15. 3-hydroxyacyl-[acyl-carrier-protein] dehydratase (n-C18:0) (3HAD180), EC 4.2.1.59
   (R)-3-Hydroxyoctadecanoyl-[acyl-carrier protein] => H2O + trans-octadec-2-enoyl-[acyl-carrier protein]  (cytosol)
   MetaNetX MNXR27736

16. enoyl-[acyl-carrier-protein] reductase (NADH) (n-C18:0) (EAR180x), EC 1.3.1.9
   H+ + NADH + trans-octadec-2-enoyl-[acyl-carrier protein] => NAD+ + Octadecanoyl-ACP (n-C18:0ACP)  (cytosol)
   Genes: A1Y5_RS13165
   MetaNetX MNXR27738

17. 3-oxoacyl-[acyl-carrier-protein] synthase (n-C10:0) (3OAS100), EC 2.3.1.41
   H+ + Malonyl-[acyl-carrier protein] + Octanoyl-ACP (n-C8:0ACP) => 3-Oxodecanoyl-[acyl-carrier protein] + acyl carrier protein + CO2  (cytosol)
   Genes: (A1Y5_RS14610 and A1Y5_RS14590) or A1Y5_RS08215
   MetaNetX MNXR81380

18. 3-oxoacyl-[acyl-carrier-protein] reductase (n-C10:0) (3OAR100), EC 1.1.1.100
   3-Oxodecanoyl-[acyl-carrier protein] + H+ + NADPH <=> (R)-3-Hydroxydecanoyl-[acyl-carrier protein] + NADP+  (cytosol)
   Genes: A1Y5_RS14600 or A1Y5_RS20590
   MetaNetX MNXR68183

19. 3-hydroxyacyl-[acyl-carrier-protein] dehydratase (n-C10:0) (3HAD100), EC 4.2.1.59
   (R)-3-Hydroxydecanoyl-[acyl-carrier protein] => H2O + trans-Dec-2-enoyl-[acyl-carrier protein]  (cytosol)
   MetaNetX MNXR68167

20. enoyl-[acyl-carrier-protein] reductase (NADH) (n-C10:0) (EAR100x), EC 1.3.1.9
   H+ + NADH + trans-Dec-2-enoyl-[acyl-carrier protein] => Decanoyl-ACP (n-C10:0ACP) + NAD+  (cytosol)
   Genes: A1Y5_RS13165
   MetaNetX MNXR68768

21. 3-oxoacyl-[acyl-carrier-protein] synthase (n-C12:0) (3OAS120), EC 2.3.1.41
   Decanoyl-ACP (n-C10:0ACP) + H+ + Malonyl-[acyl-carrier protein] => 3-Oxododecanoyl-[acyl-carrier protein] + acyl carrier protein + CO2  (cytosol)
   Genes: (A1Y5_RS14590 and A1Y5_RS14610) or A1Y5_RS08215
   MetaNetX MNXR81381

22. 3-oxoacyl-[acyl-carrier-protein] reductase (n-C12:0) (3OAR120), EC 1.1.1.100
   3-Oxododecanoyl-[acyl-carrier protein] + H+ + NADPH <=> (R)-3-Hydroxydodecanoyl-[acyl-carrier protein] + NADP+  (cytosol)
   Genes: A1Y5_RS14600 or A1Y5_RS20590
   MetaNetX MNXR68184

23. 3-hydroxyacyl-[acyl-carrier-protein] dehydratase (n-C12:0) (3HAD120), EC 4.2.1.59
   (R)-3-Hydroxydodecanoyl-[acyl-carrier protein] => H2O + trans-Dodec-2-enoyl-[acyl-carrier protein]  (cytosol)
   MetaNetX MNXR68168

24. enoyl-[acyl-carrier-protein] reductase (NADH) (n-C12:0) (EAR120x), EC 1.3.1.9
   H+ + NADH + trans-Dodec-2-enoyl-[acyl-carrier protein] => Dodecanoyl-ACP (n-C12:0ACP) + NAD+  (cytosol)
   Genes: A1Y5_RS13165
   MetaNetX MNXR68770

25. 10-methyl-dodecanoyl-ACPmalonyl-[acyl-carrier-protein] C-acyltransferase (decarboxylating) (3OAS10M12), EC 2.3.1.41
   10-methyl-dodecanoyl-ACP + H+ + Malonyl-[acyl-carrier protein] => 12-methyl-3-oxo-tetra-decanoyl-ACP + acyl carrier protein + CO2  (cytosol)
   Genes: A1Y5_RS14590 and A1Y5_RS14610
   MetaNetX MNXR47558

26. 12-methyl-3-oxo-tetra-decanoyl-ACPNADP+ oxidoreductase (3OAR12M14), EC 1.1.1.100
   12-methyl-3-oxo-tetra-decanoyl-ACP + H+ + NADPH <=> 12-methyl-3-hydroxy-tetra-decanoyl-ACP + NADP+  (cytosol)
   Genes: A1Y5_RS20590 or A1Y5_RS14600
   MetaNetX MNXR27650

27. 12-methyl-3-hydroxy-tetra-decanoyl-ACP hydro-lyase (3HAD12M14), EC 4.2.1.59
   12-methyl-3-hydroxy-tetra-decanoyl-ACP => 12-methyl-trans-tetra-dec-2-enoyl-ACP + H2O  (cytosol)
   MetaNetX MNXR27651

28. 12-methyl-trans-tetra-dec-2-enoyl-ACPNAD+ oxidoreductase (A-specific) (EAR12M14x), EC 1.3.1.9
   12-methyl-trans-tetra-dec-2-enoyl-ACP + H+ + NADH => 12-methyl-tetra-decanoyl-ACP + NAD+  (cytosol)
   Genes: A1Y5_RS13165
   MetaNetX MNXR27711

29. 12-methyl-tetra-decanoyl-ACPmalonyl-[acyl-carrier-protein] C-acyltransferase (decarboxylating) (3OAS12M14), EC 2.3.1.41
   12-methyl-tetra-decanoyl-ACP + H+ + Malonyl-[acyl-carrier protein] => 14-methyl-3-oxo-hexa-decanoyl-ACP + acyl carrier protein + CO2  (cytosol)
   Genes: A1Y5_RS14610 and A1Y5_RS14590
   MetaNetX MNXR47559

30. 14-methyl-3-oxo-hexa-decanoyl-ACPNADP+ oxidoreductase (3OAR14M16), EC 1.1.1.100
   14-methyl-3-oxo-hexa-decanoyl-ACP + H+ + NADPH <=> 14-methyl-3-hydroxy-hexa-decanoyl-ACP + NADP+  (cytosol)
   Genes: A1Y5_RS20590 or A1Y5_RS14600
   MetaNetX MNXR27654

31. 14-methyl-3-hydroxy-hexa-decanoyl-ACP hydro-lyase (3HAD14M16), EC 4.2.1.59
   14-methyl-3-hydroxy-hexa-decanoyl-ACP => 14-methyl-trans-hexa-dec-2-enoyl-ACP + H2O  (cytosol)
   MetaNetX MNXR27655

32. 14-methyl-trans-hexa-dec-2-enoyl-ACPNAD+ oxidoreductase (A-specific) (EAR14M16x), EC 1.3.1.9
   14-methyl-trans-hexa-dec-2-enoyl-ACP + H+ + NADH => 14-methyl-hexa-decanoyl-ACP + NAD+  (cytosol)
   Genes: A1Y5_RS13165
   MetaNetX MNXR27712

33. 11-methyl-dodecanoyl-ACPmalonyl-[acyl-carrier-protein] C-acyltransferase (decarboxylating) (3OAS11M12), EC 2.3.1.41
   11-methyl-dodecanoyl-ACP + H+ + Malonyl-[acyl-carrier protein] => 13-methyl-3-oxo-tetra-decanoyl-ACP + acyl carrier protein + CO2  (cytosol)
   Genes: A1Y5_RS14590 and A1Y5_RS14610
   MetaNetX MNXR47565

34. 13-methyl-3-oxo-tetra-decanoyl-ACPNADP+ oxidoreductase (3OAR13M14), EC 1.1.1.100
   13-methyl-3-oxo-tetra-decanoyl-ACP + H+ + NADPH <=> 13-methyl-3-hydroxy-tetra-decanoyl-ACP + NADP+  (cytosol)
   Genes: A1Y5_RS20590 or A1Y5_RS14600
   MetaNetX MNXR27675

35. 13-methyl-3-hydroxy-tetra-decanoyl-ACP hydro-lyase (3HAD13M14), EC 4.2.1.59
   13-methyl-3-hydroxy-tetra-decanoyl-ACP => 13-methyl-trans-tetra-dec-2-enoyl-ACP + H2O  (cytosol)
   MetaNetX MNXR27676

36. 13-methyl-trans-tetra-dec-2-enoyl-ACPNAD+ oxidoreductase (A-specific) (EAR13M14x), EC 1.3.1.9
   13-methyl-trans-tetra-dec-2-enoyl-ACP + H+ + NADH => 13-methyl-tetra-decanoyl-ACP + NAD+  (cytosol)
   Genes: A1Y5_RS13165
   MetaNetX MNXR27717

37. 13-methyl-tetra-decanoyl-ACPmalonyl-[acyl-carrier-protein] C-acyltransferase (decarboxylating) (3OAS13M14), EC 2.3.1.41
   13-methyl-tetra-decanoyl-ACP + H+ + Malonyl-[acyl-carrier protein] => 15-methyl-3-oxo-hexa-decanoyl-ACP + acyl carrier protein + CO2  (cytosol)
   Genes: A1Y5_RS14610 and A1Y5_RS14590
   MetaNetX MNXR47566

38. 15-methyl-3-oxo-hexa-decanoyl-ACPNADP+ oxidoreductase (3OAR15M16), EC 1.1.1.100
   15-methyl-3-oxo-hexa-decanoyl-ACP + H+ + NADPH <=> 15-methyl-3-hydroxy-hexa-decanoyl-ACP + NADP+  (cytosol)
   Genes: A1Y5_RS20590 or A1Y5_RS14600
   MetaNetX MNXR27679

39. 15-methyl-3-hydroxy-hexa-decanoyl-ACP hydro-lyase (3HAD15M16), EC 4.2.1.59
   15-methyl-3-hydroxy-hexa-decanoyl-ACP => 15-methyl-trans-hexa-dec-2-enoyl-ACP + H2O  (cytosol)
   MetaNetX MNXR27680

40. 15-methyl-trans-hexa-dec-2-enoyl-ACPNAD+ oxidoreductase (A-specific) (EAR15M16x), EC 1.3.1.9
   15-methyl-trans-hexa-dec-2-enoyl-ACP + H+ + NADH => 15-methyl-hexa-decanoyl-ACP + NAD+  (cytosol)
   Genes: A1Y5_RS13165
   MetaNetX MNXR27718

41. 12-methyl-tridecanoyl-ACPmalonyl-[acyl-carrier-protein] C-acyltransferase (decarboxylating) (3OAS12M13), EC 2.3.1.41
   12-methyl-tridecanoyl-ACP + H+ + Malonyl-[acyl-carrier protein] => 14-methyl-3-oxo-pentadecanoyl-ACP + acyl carrier protein + CO2  (cytosol)
   Genes: A1Y5_RS14610 and A1Y5_RS14590
   MetaNetX MNXR47573

42. 14-methyl-3-oxo-pentadecanoyl-ACPNADP+ oxidoreductase (3OAR14M15), EC 1.1.1.100
   14-methyl-3-oxo-pentadecanoyl-ACP + H+ + NADPH <=> 14-methyl-3-hydroxy-pentadecanoyl-ACP + NADP+  (cytosol)
   Genes: A1Y5_RS20590 or A1Y5_RS14600
   MetaNetX MNXR27704

43. 2-methylpropionyl-ACPmalonyl-[acyl-carrier-protein] C-acyltransferase (decarboxylating) (3OAS2M3), EC 2.3.1.41
   2-methylpropionyl-ACP,isobutyryl-ACP + H+ + Malonyl-[acyl-carrier protein] => 4-methyl-3-oxo-pentanoyl-ACP + acyl carrier protein + CO2  (cytosol)
   Genes: A1Y5_RS14610 and A1Y5_RS14590
   MetaNetX MNXR47568

44. 4-methyl-3-oxo-pentanoyl-ACPNADP+ oxidoreductase (3OAR4M5), EC 1.1.1.100
   4-methyl-3-oxo-pentanoyl-ACP + H+ + NADPH <=> 4-methyl-3-hydroxy-pentanoyl-ACP + NADP+  (cytosol)
   Genes: A1Y5_RS14600 or A1Y5_RS20590
   MetaNetX MNXR27684

45. 3-methylbutanoyl-ACPmalonyl-[acyl-carrier-protein] C-acyltransferase (decarboxylating) (3OAS3M4), EC 2.3.1.41
   3-methylbutanoyl-ACP,isovaleryl-ACP + H+ + Malonyl-[acyl-carrier protein] => 5-methyl-3-oxo-hexanoyl-ACP + acyl carrier protein + CO2  (cytosol)
   Genes: A1Y5_RS14610 and A1Y5_RS14590
   MetaNetX MNXR47561

46. 5-methyl-3-oxo-hexanoyl-ACPNADP+ oxidoreductase (3OAR5M6), EC 1.1.1.100
   5-methyl-3-oxo-hexanoyl-ACP + H+ + NADPH <=> 5-methyl-3-hydroxy-hexanoyl-ACP + NADP+  (cytosol)
   Genes: A1Y5_RS20590 or A1Y5_RS14600
   MetaNetX MNXR27659

47. 5-methyl-3-hydroxy-hexanoyl-ACP hydro-lyase (3HAD5M6), EC 4.2.1.59
   5-methyl-3-hydroxy-hexanoyl-ACP => 5-methyl-trans-hex-2-enoyl-ACP + H2O  (cytosol)
   MetaNetX MNXR27660

48. 5-methyl-trans-hex-2-enoyl-ACPNAD+ oxidoreductase (A-specific) (EAR5M6x), EC 1.3.1.9
   5-methyl-trans-hex-2-enoyl-ACP + H+ + NADH => 5-methyl-hexanoyl-ACP + NAD+  (cytosol)
   Genes: A1Y5_RS13165
   MetaNetX MNXR27713

49. 5-methyl-hexanoyl-ACPmalonyl-[acyl-carrier-protein] C-acyltransferase (decarboxylating) (3OAS5M6), EC 2.3.1.41
   5-methyl-hexanoyl-ACP + H+ + Malonyl-[acyl-carrier protein] => 7-methyl-3-oxo-octanoyl-ACP + acyl carrier protein + CO2  (cytosol)
   Genes: A1Y5_RS14590 and A1Y5_RS14610
   MetaNetX MNXR47562

50. 7-methyl-3-oxo-octanoyl-ACPNADP+ oxidoreductase (3OAR7M8), EC 1.1.1.100
   7-methyl-3-oxo-octanoyl-ACP + H+ + NADPH <=> 7-methyl-3-hydroxy-octanoyl-ACP + NADP+  (cytosol)
   Genes: A1Y5_RS20590 or A1Y5_RS14600
   MetaNetX MNXR27663

51. 7-methyl-3-hydroxy-octanoyl-ACP hydro-lyase (3HAD7M8), EC 4.2.1.59
   7-methyl-3-hydroxy-octanoyl-ACP => 7-methyl-trans-oct-2-enoyl-ACP + H2O  (cytosol)
   MetaNetX MNXR27664

52. 7-methyl-trans-oct-2-enoyl-ACPNAD+ oxidoreductase (A-specific) (EAR7M8x), EC 1.3.1.9
   7-methyl-trans-oct-2-enoyl-ACP + H+ + NADH => 7-methyl-octanoyl-ACP + NAD+  (cytosol)
   Genes: A1Y5_RS13165
   MetaNetX MNXR27714

53. 7-methyl-octanoyl-ACPmalonyl-[acyl-carrier-protein] C-acyltransferase (decarboxylating) (3OAS7M8), EC 2.3.1.41
   7-methyl-octanoyl-ACP + H+ + Malonyl-[acyl-carrier protein] => 9-methyl-3-oxo-decanoyl-ACP + acyl carrier protein + CO2  (cytosol)
   Genes: A1Y5_RS14590 and A1Y5_RS14610
   MetaNetX MNXR47563

54. 9-methyl-3-oxo-decanoyl-ACPNADP+ oxidoreductase (3OAR9M10), EC 1.1.1.100
   9-methyl-3-oxo-decanoyl-ACP + H+ + NADPH <=> 9-methyl-3-hydroxy-decanoyl-ACP + NADP+  (cytosol)
   Genes: A1Y5_RS14600 or A1Y5_RS20590
   MetaNetX MNXR27667

55. 9-methyl-3-hydroxy-decanoyl-ACP hydro-lyase (3HAD9M10), EC 4.2.1.59
   9-methyl-3-hydroxy-decanoyl-ACP => 9-methyl-trans-dec-2-enoyl-ACP + H2O  (cytosol)
   MetaNetX MNXR27668

56. 9-methyl-trans-dec-2-enoyl-ACPNAD+ oxidoreductase (A-specific) (EAR9M10x), EC 1.3.1.9
   9-methyl-trans-dec-2-enoyl-ACP + H+ + NADH => 9-methyl-decanoyl-ACP + NAD+  (cytosol)
   Genes: A1Y5_RS13165
   MetaNetX MNXR27715

57. 9-methyl-decanoyl-ACPmalonyl-[acyl-carrier-protein] C-acyltransferase (decarboxylating) (3OAS9M10), EC 2.3.1.41
   9-methyl-decanoyl-ACP + H+ + Malonyl-[acyl-carrier protein] => 11-methyl-3-oxo-dodecanoyl-ACP + acyl carrier protein + CO2  (cytosol)
   Genes: A1Y5_RS14610 and A1Y5_RS14590
   MetaNetX MNXR47564

58. 11-methyl-3-oxo-dodecanoyl-ACPNADP+ oxidoreductase (3OAR11M12), EC 1.1.1.100
   11-methyl-3-oxo-dodecanoyl-ACP + H+ + NADPH <=> 11-methyl-3-hydroxy-dodecanoyl-ACP + NADP+  (cytosol)
   Genes: A1Y5_RS20590 or A1Y5_RS14600
   MetaNetX MNXR27671

59. 11-methyl-3-hydroxy-dodecanoyl-ACP hydro-lyase (3HAD11M12), EC 4.2.1.59
   11-methyl-3-hydroxy-dodecanoyl-ACP => 11-methyl-trans-dodec-2-enoyl-ACP + H2O  (cytosol)
   MetaNetX MNXR27672

60. 11-methyl-trans-dodec-2-enoyl-ACPNAD+ oxidoreductase (A-specific) (EAR11M12x), EC 1.3.1.9
   11-methyl-trans-dodec-2-enoyl-ACP + H+ + NADH => 11-methyl-dodecanoyl-ACP + NAD+  (cytosol)
   Genes: A1Y5_RS13165
   MetaNetX MNXR27716

61. 4-methyl-3-oxo-hexanoyl-ACPmalonyl-[acyl-carrier-protein] C-acyltransferase (decarboxylating) (3OAS4M3O6), EC 2.3.1.41
   2-methylbutanoyl-ACP,2-methylbutyryl-ACP + H+ + Malonyl-[acyl-carrier protein] => 4-methyl-3-oxo-hexanoyl-ACP + acyl carrier protein + CO2  (cytosol)
   Genes: A1Y5_RS14590 and A1Y5_RS14610
   MetaNetX MNXR47554

62. 4-methyl-3-oxo-hexanoyl-ACPNADP+ oxidoreductase (3OAR4M6), EC 1.1.1.100
   4-methyl-3-oxo-hexanoyl-ACP + H+ + NADPH <=> 4-methyl-3-hydroxy-hexanoyl-ACP + NADP+  (cytosol)
   Genes: A1Y5_RS20590 or A1Y5_RS14600
   MetaNetX MNXR27634

63. 4-methyl-3-hydroxy-hexanoyl-ACP hydro-lyase (3HAD4M6), EC 4.2.1.59
   4-methyl-3-hydroxy-hexanoyl-ACP => 4-methyl-trans-hex-2-enoyl-ACP + H2O  (cytosol)
   MetaNetX MNXR27635

64. 4-methyl-trans-hex-2-enoyl-ACPNAD+ oxidoreductase (A-specific) (EAR4M6x), EC 1.3.1.9
   4-methyl-trans-hex-2-enoyl-ACP + H+ + NADH => 4-methyl-hexanoyl-ACP + NAD+  (cytosol)
   Genes: A1Y5_RS13165
   MetaNetX MNXR27707

65. 4-methyl-hexanoyl-ACPmalonyl-[acyl-carrier-protein] C-acyltransferase (decarboxylating) (3OAS4M6), EC 2.3.1.41
   4-methyl-hexanoyl-ACP + H+ + Malonyl-[acyl-carrier protein] => 6-methyl-3-oxo-octanoyl-ACP + acyl carrier protein + CO2  (cytosol)
   Genes: A1Y5_RS14610 and A1Y5_RS14590
   MetaNetX MNXR47555

66. 6-methyl-3-oxo-octanoyl-ACPNADP+ oxidoreductase (3OAR6M8), EC 1.1.1.100
   6-methyl-3-oxo-octanoyl-ACP + H+ + NADPH <=> 6-methyl-3-hydroxy-octanoyl-ACP + NADP+  (cytosol)
   Genes: A1Y5_RS20590 or A1Y5_RS14600
   MetaNetX MNXR27638

67. 6-methyl-3-hydroxy-octanoyl-ACP hydro-lyase (3HAD6M8), EC 4.2.1.59
   6-methyl-3-hydroxy-octanoyl-ACP => 6-methyl-trans-oct-2-enoyl-ACP + H2O  (cytosol)
   MetaNetX MNXR27639

68. 6-methyl-trans-oct-2-enoyl-ACPNAD+ oxidoreductase (A-specific) (EAR6M8x), EC 1.3.1.9
   6-methyl-trans-oct-2-enoyl-ACP + H+ + NADH => 6-methyl-octanoyl-ACP + NAD+  (cytosol)
   Genes: A1Y5_RS13165
   MetaNetX MNXR27708

69. 6-methyl-octanoyl-ACPmalonyl-[acyl-carrier-protein] C-acyltransferase (decarboxylating) (3OAS6M8), EC 2.3.1.41
   6-methyl-octanoyl-ACP + H+ + Malonyl-[acyl-carrier protein] => 8-methyl-3-oxo-decanoyl-ACP + acyl carrier protein + CO2  (cytosol)
   Genes: A1Y5_RS14590 and A1Y5_RS14610
   MetaNetX MNXR47556

70. 8-methyl-3-oxo-decanoyl-ACPNADP+ oxidoreductase (3OAR8M10), EC 1.1.1.100
   8-methyl-3-oxo-decanoyl-ACP + H+ + NADPH <=> 8-methyl-3-hydroxy-decanoyl-ACP + NADP+  (cytosol)
   Genes: A1Y5_RS20590 or A1Y5_RS14600
   MetaNetX MNXR27642

71. 8-methyl-3-hydroxy-decanoyl-ACP hydro-lyase (3HAD8M10), EC 4.2.1.59
   8-methyl-3-hydroxy-decanoyl-ACP => 8-methyl-trans-dec-2-enoyl-ACP + H2O  (cytosol)
   MetaNetX MNXR27643

72. 8-methyl-trans-dec-2-enoyl-ACPNAD+ oxidoreductase (A-specific) (EAR8M10x), EC 1.3.1.9
   8-methyl-trans-dec-2-enoyl-ACP + H+ + NADH => 8-methyl-decanoyl-ACP + NAD+  (cytosol)
   Genes: A1Y5_RS13165
   MetaNetX MNXR27709

73. 8-methyl-decanoyl-ACPmalonyl-[acyl-carrier-protein] C-acyltransferase (decarboxylating) (3OAS8M10), EC 2.3.1.41
   8-methyl-decanoyl-ACP + H+ + Malonyl-[acyl-carrier protein] => 10-methyl-3-oxo-dodecanoyl-ACP + acyl carrier protein + CO2  (cytosol)
   Genes: A1Y5_RS14590 and A1Y5_RS14610
   MetaNetX MNXR47557

74. 10-methyl-3-oxo-dodecanoyl-ACPNADP+ oxidoreductase (3OAR10M12), EC 1.1.1.100
   10-methyl-3-oxo-dodecanoyl-ACP + H+ + NADPH <=> 10-methyl-3-hydroxy-dodecanoyl-ACP + NADP+  (cytosol)
   Genes: A1Y5_RS20590 or A1Y5_RS14600
   MetaNetX MNXR27646

75. 10-methyl-3-hydroxy-dodecanoyl-ACP hydro-lyase (3HAD10M12), EC 4.2.1.59
   10-methyl-3-hydroxy-dodecanoyl-ACP => 10-methyl-trans-dodec-2-enoyl-ACP + H2O  (cytosol)
   MetaNetX MNXR27647

76. 10-methyl-trans-dodec-2-enoyl-ACPNAD+ oxidoreductase (A-specific) (EAR10M12x), EC 1.3.1.9
   10-methyl-trans-dodec-2-enoyl-ACP + H+ + NADH => 10-methyl-dodecanoyl-ACP + NAD+  (cytosol)
   Genes: A1Y5_RS13165
   MetaNetX MNXR27710

77. 4-methyl-pentanoyl-ACPmalonyl-[acyl-carrier-protein] C-acyltransferase (decarboxylating) (3OAS4M5), EC 2.3.1.41
   4-methyl-pentanoyl-ACP + H+ + Malonyl-[acyl-carrier protein] => 6-methyl-3-oxo-heptanoyl-ACP + acyl carrier protein + CO2  (cytosol)
   Genes: A1Y5_RS14610 and A1Y5_RS14590
   MetaNetX MNXR47569

78. 6-methyl-3-oxo-heptanoyl-ACPNADP+ oxidoreductase (3OAR6M7), EC 1.1.1.100
   6-methyl-3-oxo-heptanoyl-ACP + H+ + NADPH <=> 6-methyl-3-hydroxy-heptanoyl-ACP + NADP+  (cytosol)
   Genes: A1Y5_RS20590 or A1Y5_RS14600
   MetaNetX MNXR27688

79. 3-oxoacyl-[acyl-carrier-protein] synthase (n-C6:0) (3OAS60), EC 2.3.1.41
   Butyryl-ACP (n-C4:0ACP) + H+ + Malonyl-[acyl-carrier protein] => 3-Oxohexanoyl-[acyl-carrier protein] + acyl carrier protein + CO2  (cytosol)
   Genes: (A1Y5_RS14610 and A1Y5_RS14590) or A1Y5_RS08215
   MetaNetX MNXR81385

80. 3-oxoacyl-[acyl-carrier-protein] reductase (n-C6:0) (3OAR60), EC 1.1.1.100
   3-Oxohexanoyl-[acyl-carrier protein] + H+ + NADPH <=> (R)-3-Hydroxyhexanoyl-[acyl-carrier protein] + NADP+  (cytosol)
   Genes: A1Y5_RS14600 or A1Y5_RS20590
   MetaNetX MNXR68190

81. 3-hydroxyacyl-[acyl-carrier-protein] dehydratase (n-C6:0) (3HAD60), EC 4.2.1.59
   (R)-3-Hydroxyhexanoyl-[acyl-carrier protein] => H2O + trans-Hex-2-enoyl-[acyl-carrier protein]  (cytosol)
   MetaNetX MNXR68177

82. enoyl-[acyl-carrier-protein] reductase (NADH) (n-C6:0) (EAR60x), EC 1.3.1.9
   H+ + NADH + trans-Hex-2-enoyl-[acyl-carrier protein] => Hexanoyl-ACP (n-C6:0ACP) + NAD+  (cytosol)
   Genes: A1Y5_RS13165
   MetaNetX MNXR68780

83. 3-oxoacyl-[acyl-carrier-protein] synthase (n-C8:0) (3OAS80), EC 2.3.1.41
   H+ + Hexanoyl-ACP (n-C6:0ACP) + Malonyl-[acyl-carrier protein] => 3-Oxooctanoyl-[acyl-carrier protein] + acyl carrier protein + CO2  (cytosol)
   Genes: (A1Y5_RS14590 and A1Y5_RS14610) or A1Y5_RS08215
   MetaNetX MNXR81386

84. 3-oxoacyl-[acyl-carrier-protein] reductase (n-C8:0) (3OAR80), EC 1.1.1.100
   3-Oxooctanoyl-[acyl-carrier protein] + H+ + NADPH <=> (R)-3-Hydroxyoctanoyl-[acyl-carrier protein] + NADP+  (cytosol)
   Genes: A1Y5_RS14600 or A1Y5_RS20590
   MetaNetX MNXR68191

85. 3-hydroxyacyl-[acyl-carrier-protein] dehydratase (n-C8:0) (3HAD80), EC 4.2.1.59
   (R)-3-Hydroxyoctanoyl-[acyl-carrier protein] => H2O + trans-Oct-2-enoyl-[acyl-carrier protein]  (cytosol)
   MetaNetX MNXR68178

86. enoyl-[acyl-carrier-protein] reductase (NADH) (n-C8:0) (EAR80x), EC 1.3.1.9
   H+ + NADH + trans-Oct-2-enoyl-[acyl-carrier protein] => NAD+ + Octanoyl-ACP (n-C8:0ACP)  (cytosol)
   Genes: A1Y5_RS13165
   MetaNetX MNXR68782

87. 6-methyl-heptanoyl-ACPmalonyl-[acyl-carrier-protein] C-acyltransferase (decarboxylating) (3OAS6M7), EC 2.3.1.41
   6-methyl-heptanoyl-ACP + H+ + Malonyl-[acyl-carrier protein] => 8-methyl-3-oxo-nonanoyl-ACP + acyl carrier protein + CO2  (cytosol)
   Genes: A1Y5_RS14610 and A1Y5_RS14590
   MetaNetX MNXR47570

88. 8-methyl-3-oxo-nonanoyl-ACPNADP+ oxidoreductase (3OAR8M9), EC 1.1.1.100
   8-methyl-3-oxo-nonanoyl-ACP + H+ + NADPH <=> 8-methyl-3-hydroxy-nonanoyl-ACP + NADP+  (cytosol)
   Genes: A1Y5_RS20590 or A1Y5_RS14600
   MetaNetX MNXR27692

89. 8-methyl-nonanoyl-ACPmalonyl-[acyl-carrier-protein] C-acyltransferase (decarboxylating) (3OAS8M9), EC 2.3.1.41
   8-methyl-nonanoyl-ACP + H+ + Malonyl-[acyl-carrier protein] => 10-methyl-3-oxo-undecanoyl-ACP + acyl carrier protein + CO2  (cytosol)
   Genes: A1Y5_RS14590 and A1Y5_RS14610
   MetaNetX MNXR47571

90. 10-methyl-3-oxo-undecanoyl-ACPNADP+ oxidoreductase (3OAR10M11), EC 1.1.1.100
   10-methyl-3-oxo-undecanoyl-ACP + H+ + NADPH <=> 10-methyl-3-hydroxy-undecanoyl-ACP + NADP+  (cytosol)
   Genes: A1Y5_RS14600 or A1Y5_RS20590
   MetaNetX MNXR27696

91. beta-ketoacyl-ACP synthase (KAS14), EC 2.3.1.41
   Acetyl-ACP + H+ + Malonyl-[acyl-carrier protein] => acyl carrier protein + Acetoacetyl-ACP + CO2  (cytosol)
   Genes: (A1Y5_RS14590 and A1Y5_RS14610) or A1Y5_RS08215
   MetaNetX MNXR83172

92. 3-oxoacyl-[acyl-carrier-protein] reductase (n-C4:0) (3OAR40), EC 1.1.1.100
   Acetoacetyl-ACP + H+ + NADPH <=> (3R)-3-Hydroxyacyl-[acyl-carrier protein] + NADP+  (cytosol)
   Genes: A1Y5_RS20590 or A1Y5_RS14600
   MetaNetX MNXR74285

93. 3-hydroxyacyl-[acyl-carrier-protein] dehydratase (n-C4:0) (3HAD40), EC 4.2.1.59
   (3R)-3-Hydroxyacyl-[acyl-carrier protein] => But-2-enoyl-[acyl-carrier protein] + H2O  (cytosol)
   MetaNetX MNXR71008

94. enoyl-[acyl-carrier-protein] reductase (NADH) (n-C4:0) (EAR40x), EC 1.3.1.9
   But-2-enoyl-[acyl-carrier protein] + H+ + NADH => Butyryl-ACP (n-C4:0ACP) + NAD+  (cytosol)
   Genes: A1Y5_RS13165

95. 12-methyl-trans-tridec-2-enoyl-ACPNAD+ oxidoreductase (A-specific) (EAR12M13x), EC 1.3.1.9
   12-methyl-trans-tridec-2-enoyl-ACP + H+ + NADH => 12-methyl-tridecanoyl-ACP + NAD+  (cytosol)
   Genes: A1Y5_RS13165
   MetaNetX MNXR27723

96. 14-methyl-trans-pentadec-2-enoyl-ACPNAD+ oxidoreductase (A-specific) (EAR14M15x), EC 1.3.1.9
   14-methyl-trans-pentadec-2-enoyl-ACP + H+ + NADH => 14-methyl-pentadecanoyl-ACP + NAD+  (cytosol)
   Genes: A1Y5_RS13165
   MetaNetX MNXR27724

97. 4-methyl-trans-pent-2-enoyl-ACPNAD+ oxidoreductase (A-specific) (EAR4M5x), EC 1.3.1.9
   4-methyl-trans-pent-2-enoyl-ACP + H+ + NADH => 4-methyl-pentanoyl-ACP + NAD+  (cytosol)
   Genes: A1Y5_RS13165
   MetaNetX MNXR27719

98. 6-methyl-trans-hept-2-enoyl-ACPNAD+ oxidoreductase (A-specific) (EAR6M7x), EC 1.3.1.9
   6-methyl-trans-hept-2-enoyl-ACP + H+ + NADH => 6-methyl-heptanoyl-ACP + NAD+  (cytosol)
   Genes: A1Y5_RS13165
   MetaNetX MNXR27720

99. 8-methyl-trans-non-2-enoyl-ACPNAD+ oxidoreductase (A-specific) (EAR8M9x), EC 1.3.1.9
   8-methyl-trans-non-2-enoyl-ACP + H+ + NADH => 8-methyl-nonanoyl-ACP + NAD+  (cytosol)
   Genes: A1Y5_RS13165
   MetaNetX MNXR27721

100. 3-hydroxyacyl-CoA dehydratase (3-hydroxyisobutyryl-CoA) (ECOAH12), EC 4.2.1.17
   2-Methylprop-2-enoyl-CoA + H2O => (S)-3-Hydroxyisobutyryl-CoA  (cytosol)
   Genes: A1Y5_RS08135 or A1Y5_RS22885 or WP_001059070.1
   MetaNetX MNXR32870

101. 3-hydroxyacyl-CoA ((R)-3-hydroxybutanoyl-CoA) (ECOAH1R), EC 4.2.1.55
   (R)-3-hydroxybutanoyl-CoA(4-) <=> crotonoyl-CoA(4-) + H2O  (cytosol)
   Genes: A1Y5_RS20600 or A1Y5_RS21820
   MetaNetX MNXR154

102. 3-hydroxyacyl-CoA dehydratase (3-hydroxybutanoyl-CoA) (ECOAH1), EC 4.2.1.17
   (S)-3-hydroxybutanoyl-CoA(4-) <=> crotonoyl-CoA(4-) + H2O  (cytosol)
   Genes: WP_001059070.1 or A1Y5_RS22885 or A1Y5_RS08135
   MetaNetX MNXR1863

103. 2-Methylprop-2-enoyl-CoA (2-Methylbut-2-enoyl-CoA) (ECOAH9), EC 4.2.1.17
   2-methylcrotonoyl-CoA(4-) + H2O <=> (2S,3S)-3-hydroxy-2-methylbutanoyl-CoA(4-)  (cytosol)
   Genes: WP_001059070.1 or A1Y5_RS22885 or A1Y5_RS08135
   MetaNetX MNXR1873

104. 3-hydroxyacyl-CoA dehydrogenase (2-Methylacetoacetyl-CoA) (HACD9), EC 1.1.1.35
   (2S,3S)-3-hydroxy-2-methylbutanoyl-CoA(4-) + NAD+ <=> 2-methylacetoacetyl-CoA(4-) + H+ + NADH  (cytosol)
   Genes: ((A1Y5_RS22885 or A1Y5_RS08135) and unknown gene) or (A1Y5_RS22885 or A1Y5_RS08135)
   MetaNetX MNXR2909

105. Fatty-Acid- Coenzyme A Ligase (Tetradecanoate) (FACOAL140i), EC 6.2.1.3
   ATP + CoA + tetradecanoate (n-C14:0) => AMP + Diphosphate + Tetradecanoyl-CoA (n-C14:0CoA)  (cytosol)
   Genes: A1Y5_RS11195 or WP_001295492.1

106. C160 Fatty Acid Activation (FACOAL160i), EC 6.2.1.3
   ATP + CoA + Hexadecanoate (n-C16:0) => AMP + Palmitoyl-CoA (n-C16:0CoA) + Diphosphate  (cytosol)
   Genes: A1Y5_RS11195 or WP_001295492.1

107. Fatty-Acid- Coenzyme A Ligase (Hexadecenoate) (FACOAL161)
   ATP + CoA + Hexadecenoate (n-C16:1) <=> AMP + Hexadecenoyl-CoA (n-C16:1CoA) + Diphosphate  (cytosol)
   Genes: WP_001295492.1 or A1Y5_RS11195
   MetaNetX MNXR99156

108. C180 Fatty Acid Activation (FACOAL180i), EC 6.2.1.3
   ATP + CoA + octadecanoate (n-C18:0) => AMP + Diphosphate + Stearoyl-CoA (n-C18:0CoA)  (cytosol)
   Genes: A1Y5_RS11195 or WP_001295492.1

109. C181 Fatty Acid Activation (FACOAL181i), EC 6.2.1.3
   ATP + CoA + octadecenoate (n-C18:1) => AMP + Octadecenoyl-CoA (n-C18:1CoA) + Diphosphate  (cytosol)
   Genes: A1Y5_RS11195 or WP_001295492.1

110. fatty-acid--CoA ligase (ANTEISO15) (FACOALAI15), EC 6.2.1.3
   ATP + CoA + Fatty acid (Anteiso-C15:0) <=> fa4coa,Anteiso-C15:0 CoA Anteisopentadecanoyl-CoA + AMP + Diphosphate  (cytosol)
   Genes: A1Y5_RS11195 or WP_001295492.1
   MetaNetX MNXR27602

111. fatty-acid--CoA ligase (ANTEISO17) (FACOALAI17), EC 6.2.1.3
   ATP + CoA + Fatty acid (Anteiso-C17:0) <=> fa12coa,Anteiso-C17:0 CoA Anteisoheptadecanoyl-CoA + AMP + Diphosphate  (cytosol)
   Genes: WP_001295492.1 or A1Y5_RS11195
   MetaNetX MNXR27605

112. fatty-acid--CoA ligase (ISO14) (FACOALI14), EC 6.2.1.3
   ATP + CoA + Fatty acid (Iso-C14:0) <=> AMP + fa1coa,Iso-C14:0 CoA Isotetradecanoyl-CoA + Diphosphate  (cytosol)
   Genes: WP_001295492.1 or A1Y5_RS11195
   MetaNetX MNXR27601

113. fatty-acid--CoA ligase (ISO15) (FACOALI15), EC 6.2.1.3
   ATP + CoA + Fatty acid (Iso-C15:0) <=> AMP + fa3coa,Iso-C15:0 CoA Isopentadecanoyl-CoA + Diphosphate  (cytosol)
   Genes: WP_001295492.1 or A1Y5_RS11195
   MetaNetX MNXR27603

114. fatty-acid--CoA ligase (ISO16) (FACOALI16), EC 6.2.1.3
   ATP + CoA + Fatty acid (iso-C16:0) <=> AMP + fa6coa,Iso-C16:0 CoA Isohexadecanoyl-CoA + Diphosphate  (cytosol)
   Genes: A1Y5_RS11195 or WP_001295492.1
   MetaNetX MNXR27604

115. fatty-acid--CoA ligase (ISO17) (FACOALI17), EC 6.2.1.3
   ATP + CoA + Fatty acid (Iso-C17:0) <=> AMP + fa11coa, Iso-C17:0 CoA Isoheptadecanoyl-CoA + Diphosphate  (cytosol)
   Genes: WP_001295492.1 or A1Y5_RS11195
   MetaNetX MNXR27606

116. 3-hydroxyacyl-CoA dehydrogenase (acetoacetyl-CoA) (HACD1), EC 1.1.1.35
   Acetoacetyl-CoA + H+ + NADH <=> (S)-3-hydroxybutanoyl-CoA(4-) + NAD+  (cytosol)
   Genes: (unknown gene and (A1Y5_RS08135 or A1Y5_RS22885)) or (A1Y5_RS22885 or A1Y5_RS08135)
   MetaNetX MNXR2899

117. 3-hydroxyacyl-CoA dehydrogenase (3-oxohexanoyl-CoA) (HACD2), EC 1.1.1.35
   3-Oxohexanoyl-CoA + H+ + NADH <=> (S)-3-Hydroxyhexanoyl-CoA + NAD+  (cytosol)
   Genes: ((A1Y5_RS08135 or A1Y5_RS22885) and unknown gene) or (A1Y5_RS22885 or A1Y5_RS08135)
   MetaNetX MNXR2901

118. 3-hydroxyacyl-CoA dehydrogenase (3-oxooctanoyl-CoA) (HACD3), EC 1.1.1.35
   3-Oxooctanoyl-CoA + H+ + NADH <=> (S)-3-Hydroxyoctanoyl-CoA + NAD+  (cytosol)
   Genes: (unknown gene and (A1Y5_RS08135 or A1Y5_RS22885)) or (A1Y5_RS22885 or A1Y5_RS08135)
   MetaNetX MNXR2902

119. 3-hydroxyacyl-CoA dehydratase (3-hydroxyoctanoyl-CoA) (ECOAH3), EC 4.2.1.17
   (S)-3-Hydroxyoctanoyl-CoA <=> H2O + trans-Oct-2-enoyl-CoA  (cytosol)
   Genes: A1Y5_RS08135 or A1Y5_RS22885 or WP_001059070.1
   MetaNetX MNXR1867

120. 3-hydroxyacyl-CoA dehydrogenase (3-oxodecanoyl-CoA) (HACD4), EC 1.1.1.35
   3-Oxodecanoyl-CoA + H+ + NADH <=> (S)-3-Hydroxydecanoyl-CoA + NAD+  (cytosol)
   Genes: ((A1Y5_RS08135 or A1Y5_RS22885) and unknown gene) or (A1Y5_RS22885 or A1Y5_RS08135)
   MetaNetX MNXR2903

121. 3-hydroxyacyl-CoA dehydratase (3-hydroxydecanoyl-CoA) (ECOAH4), EC 4.2.1.17
   (S)-3-Hydroxydecanoyl-CoA <=> trans-Dec-2-enoyl-CoA + H2O  (cytosol)
   Genes: WP_001059070.1 or A1Y5_RS22885 or A1Y5_RS08135
   MetaNetX MNXR1868

122. 3-hydroxyacyl-CoA dehydrogenase (3-oxododecanoyl-CoA) (HACD5), EC 1.1.1.35
   3-Oxododecanoyl-CoA + H+ + NADH <=> (S)-3-Hydroxydodecanoyl-CoA + NAD+  (cytosol)
   Genes: (unknown gene and (A1Y5_RS08135 or A1Y5_RS22885)) or (A1Y5_RS22885 or A1Y5_RS08135)
   MetaNetX MNXR2904

123. 3-hydroxyacyl-CoA dehydratase (3-hydroxydodecanoyl-CoA) (ECOAH5), EC 4.2.1.17
   (S)-3-Hydroxydodecanoyl-CoA <=> trans-Dodec-2-enoyl-CoA + H2O  (cytosol)
   Genes: A1Y5_RS08135 or A1Y5_RS22885 or WP_001059070.1
   MetaNetX MNXR1869

124. 3-hydroxyacyl-CoA dehydrogenase (3-oxotetradecanoyl-CoA) (HACD6), EC 1.1.1.35
   3-Oxotetradecanoyl-CoA + H+ + NADH <=> (S)-3-Hydroxytetradecanoyl-CoA + NAD+  (cytosol)
   Genes: ((A1Y5_RS22885 or A1Y5_RS08135) and unknown gene) or (A1Y5_RS22885 or A1Y5_RS08135)
   MetaNetX MNXR2905

125. 3-hydroxyacyl-CoA dehydratase (3-hydroxytetradecanoyl-CoA) (ECOAH6), EC 4.2.1.17
   (S)-3-Hydroxytetradecanoyl-CoA <=> H2O + trans-Tetradec-2-enoyl-CoA  (cytosol)
   Genes: WP_001059070.1 or A1Y5_RS22885 or A1Y5_RS08135
   MetaNetX MNXR1870

126. 3-hydroxyacyl-CoA dehydrogenase (3-oxohexadecanoyl-CoA) (HACD7), EC 1.1.1.35
   3-oxopalmitoyl-CoA(4-) + H+ + NADH <=> (S)-3-Hydroxyhexadecanoyl-CoA + NAD+  (cytosol)
   Genes: ((A1Y5_RS08135 or A1Y5_RS22885) and unknown gene) or (A1Y5_RS08135 or A1Y5_RS22885)
   MetaNetX MNXR2906

127. 3-hydroxyacyl-CoA dehydratase (3-hydroxyhexadecanoyl-CoA) (ECOAH7), EC 4.2.1.17
   (S)-3-Hydroxyhexadecanoyl-CoA <=> H2O + trans-Hexadec-2-enoyl-CoA  (cytosol)
   Genes: A1Y5_RS08135 or A1Y5_RS22885 or WP_001059070.1
   MetaNetX MNXR1871

128. 3-hydroxyadipyl-CoA dehydrogenase (NADH) (HADPCOADH3), EC 1.1.1.35
   (3S)-3-Hydroxyadipyl-CoA + NAD+ => H+ + NADH + 3-Oxoadipyl-CoA  (cytosol)
   Genes: (unknown gene and (A1Y5_RS08135 or A1Y5_RS22885)) or (A1Y5_RS08135 or A1Y5_RS22885)
   MetaNetX MNXR60328

129. Palmitoyl Coenzyme A Hydrolase (RE0578C)
   docosanoylcoa + H2O <=> CoA + Behenic acid + H+  (cytosol)
   Genes: A1Y5_RS09035 or A1Y5_RS17840
   MetaNetX MNXR103463

130. Palmitoyl Coenzyme A Hydrolase (RE0579C), EC 3.1.2.2
   H2O + tetracosanoyl-CoA (n-C24:0CoA) <=> CoA + H+ + lignocerate  (cytosol)
   Genes: A1Y5_RS09035 or A1Y5_RS17840

131. RE3237 (RE3237C)
   H2O + nervonyl coenzyme A <=> CoA + H+ + nervonate  (cytosol)
   Genes: A1Y5_RS17840 or A1Y5_RS09035
   MetaNetX MNXR103843

132. RE3238 (RE3238C)
   11-cis-eicosenoyl-CoA + H2O <=> Eicosenoic acid + CoA + H+  (cytosol)
   Genes: A1Y5_RS17840 or A1Y5_RS09035
   MetaNetX MNXR103844

133. RE3239 (RE3239C)
   cis-13-docosenoyl-CoA + H2O <=> CoA + docosenoic acid (C22:1) + H+  (cytosol)
   Genes: A1Y5_RS17840 or A1Y5_RS09035
   MetaNetX MNXR103845

Genes: A1Y5_RS14600, A1Y5_RS20590, A1Y5_RS14610, A1Y5_RS14590, A1Y5_RS08215, A1Y5_RS13165, WP_001059070.1, A1Y5_RS22885, A1Y5_RS08135, A1Y5_RS20600, A1Y5_RS21820, A1Y5_RS11195, WP_001295492.1, A1Y5_RS09035, A1Y5_RS17840